Exopolysaccharide biosynthesis - Clostridium sp. BNL1100
KEGG pathway clb00543
Organism: Clostridium sp. BNL1100 (Prokaryotes > Bacteria > Clostridia > Clostridium)
The steps and any description are KEGG's general ones. This genome's genes are matched to them by orthology.
Class: Metabolism > Glycan biosynthesis and metabolism

Genes:
  Clo1100_2946: putative membrane protein involved in D-alanine export [K19294]
  Clo1100_2343: glycosyl transferase [K11936; EC 2.4.1.-]
  Clo1100_3906: serine O-acetyltransferase [K00640; EC 2.3.1.30]
